Transport in Fructilactobacillus lindneri
Subsystem of Lactobacillus lindneri strain TMW 1.481 (Tjmoutinho/Lactobacillus), a genome-scale metabolic model of Fructilactobacillus lindneri. It holds 84 reactions and 41 genes.
The model file names no subsystems; reactions are grouped by the subsystem or pathway that their identifiers have in BiGG, VMH, KEGG or MetaCyc, so a group may be only a fragment of its pathway.

1. hydrogenase (ubiquinone-8: 2 protons), EC 1.18.99.1
   2 H+ [cytosol] + H2 [cytosol] + Ubiquinone-8 [cytosol] => 2 H+ [extracellular] + Ubiquinol-8 [cytosol]
   Genes: 53444_._21_._peg_._1317

2. L-methionine R-oxide transport via ABC system
   H2O [cytosol] + ATP [cytosol] + L-methionine R-oxide [extracellular] => ADP [cytosol] + Phosphate [cytosol] + H+ [cytosol] + L-methionine R-oxide [cytosol]
   Genes: (53444_._21_._peg_._221 or 53444_._21_._peg_._261 or 53444_._21_._peg_._500 or 53444_._21_._peg_._969) and 53444_._21_._peg_._258

3. Lead (Pb+2) ABC transporter
   H2O [cytosol] + ATP [cytosol] + Pb [cytosol] => ADP [cytosol] + Phosphate [cytosol] + H+ [cytosol] + Pb [extracellular]
   Genes: 53444_._21_._peg_._701

4. glycine transport in/out via proton symport, EC 2.A.3.1.-
   Glycine [extracellular] + H+ [extracellular] <=> Glycine [cytosol] + H+ [cytosol]
   Genes: 53444_._21_._peg_._1217 or 53444_._21_._peg_._692 or 53444_._21_._peg_._693

5. oligopeptide-transporting ATPase, EC 3.6.3.23, 3.A.1.5.-
   H2O [cytosol] + ATP [cytosol] + L-alanylglycine [extracellular] => ADP [cytosol] + Phosphate [cytosol] + H+ [cytosol] + L-alanylglycine [cytosol]
   Genes: 53444_._21_._peg_._162 or 53444_._21_._peg_._160 or 53444_._21_._peg_._161 or 53444_._21_._peg_._158

6. Dipeptide transport via ABC system (ala-thr), EC 3.A.1.5.-
   H2O [cytosol] + ATP [cytosol] + ala-L-Thr-L [extracellular] => ADP [cytosol] + Phosphate [cytosol] + H+ [cytosol] + ala-L-Thr-L [cytosol]
   Genes: 53444_._21_._peg_._162 or 53444_._21_._peg_._160 or 53444_._21_._peg_._161 or 53444_._21_._peg_._158

7. Dipeptide transport via ABC system (ala-glu), EC 3.A.1.5.-
   H2O [cytosol] + ATP [cytosol] + ala-L-glu-L [extracellular] => ADP [cytosol] + Phosphate [cytosol] + H+ [cytosol] + ala-L-glu-L [cytosol]
   Genes: 53444_._21_._peg_._162 or 53444_._21_._peg_._160 or 53444_._21_._peg_._161 or 53444_._21_._peg_._158

8. Cadmium-translocating P-type ATPase, EC 3.6.3.3, 3.6.3.46, 3.A.3.-.-
   H2O [cytosol] + ATP [cytosol] + Cd2+ [cytosol] => ADP [cytosol] + Phosphate [cytosol] + H+ [cytosol] + Cd2+ [extracellular]
   Genes: 53444_._21_._peg_._701

9. H2Ot5
   H2O [cytosol] => H2O [extracellular]

10. Na+/glutamate symport
   L-Glutamate [extracellular] + Na+ [extracellular] <=> L-Glutamate [cytosol] + Na+ [cytosol]
   Genes: 53444_._21_._peg_._399

11. 4-aminobutyrate/glutamate antiport
   L-Glutamate [extracellular] + GABA [cytosol] <=> L-Glutamate [cytosol] + GABA [extracellular]
   Genes: 53444_._21_._peg_._686

12. oligopeptide-transporting ATPase, EC 3.6.3.23, 3.A.1.5.-
   H2O [cytosol] + ATP [cytosol] + Cys-Gly [extracellular] => ADP [cytosol] + Phosphate [cytosol] + H+ [cytosol] + Cys-Gly [cytosol]
   Genes: 53444_._21_._peg_._162 or 53444_._21_._peg_._160 or 53444_._21_._peg_._161 or 53444_._21_._peg_._158

13. D-gluconate transport via proton symport, reversible
   H+ [extracellular] + GLCN [extracellular] <=> H+ [cytosol] + GLCN [cytosol]
   Genes: 53444_._21_._peg_._801

14. Ammonia transport via diffusion
   NH3 [extracellular] <=> NH3 [cytosol]
   Genes: 53444_._21_._peg_._145

15. arginine/ornithine antiporter
   L-Arginine [extracellular] + Ornithine [cytosol] <=> L-Arginine [cytosol] + Ornithine [extracellular]
   Genes: 53444_._21_._peg_._349 or 53444_._21_._peg_._576

16. NMN permease
   Nicotinamide ribonucleotide [extracellular] <=> Nicotinamide ribonucleotide [cytosol]
   Genes: 53444_._21_._peg_._125

17. oligopeptide-transporting ATPase, EC 3.6.3.23, 3.A.1.5.-
   H2O [cytosol] + ATP [cytosol] + Gly-Met [extracellular] => ADP [cytosol] + Phosphate [cytosol] + H+ [cytosol] + Gly-Met [cytosol]
   Genes: 53444_._21_._peg_._162 or 53444_._21_._peg_._160 or 53444_._21_._peg_._161 or 53444_._21_._peg_._158

18. phosphate-transporting ATPase, EC 3.6.3.27, 3.A.1.7.-, 7.3.2.1
   H2O [cytosol] + ATP [cytosol] + Phosphate [extracellular] <=> ADP [cytosol] + 2 Phosphate [cytosol] + H+ [cytosol]
   Genes: (53444_._21_._peg_._114 or 53444_._21_._peg_._115) and 53444_._21_._peg_._116 and 53444_._21_._peg_._117 and 53444_._21_._peg_._118

19. nonpolar-amino-acid-transporting ATPase, EC 3.6.3.22
   H2O [cytosol] + ATP [cytosol] + L-Methionine [extracellular] => ADP [cytosol] + Phosphate [cytosol] + L-Methionine [cytosol] + H+ [cytosol]
   Genes: (53444_._21_._peg_._221 or 53444_._21_._peg_._261 or 53444_._21_._peg_._500 or 53444_._21_._peg_._969) and 53444_._21_._peg_._258

20. cytochrome oxidase bo3 (ubiquinol-8: 2.5 protons)
   0.5 O2 [cytosol] + 2.5 H+ [cytosol] + Ubiquinol-8 [cytosol] => H2O [cytosol] + 2.5 H+ [extracellular] + Ubiquinone-8 [cytosol]
   Genes: 53444_._21_._peg_._1317 and 53444_._21_._peg_._1318

21. zinc transport via ABC system, EC 3.A.1.15.-, 7.2.2.s
   H2O [cytosol] + ATP [cytosol] + Zn2+ [extracellular] => ADP [cytosol] + Phosphate [cytosol] + Zn2+ [cytosol] + H+ [cytosol]
   Genes: 53444_._21_._peg_._684 and 53444_._21_._peg_._70

22. oligopeptide-transporting ATPase, EC 3.6.3.23, 3.A.1.5.-
   H2O [cytosol] + ATP [cytosol] + ala-L-asp-L [extracellular] => ADP [cytosol] + Phosphate [cytosol] + H+ [cytosol] + ala-L-asp-L [cytosol]
   Genes: 53444_._21_._peg_._162 or 53444_._21_._peg_._160 or 53444_._21_._peg_._161 or 53444_._21_._peg_._158

23. Gly-Phe ABC transporters, EC 3.A.1.5.-
   H2O [cytosol] + ATP [cytosol] + Gly-Phe [extracellular] => ADP [cytosol] + Phosphate [cytosol] + H+ [cytosol] + Gly-Phe [cytosol]
   Genes: 53444_._21_._peg_._162 or 53444_._21_._peg_._160 or 53444_._21_._peg_._161 or 53444_._21_._peg_._158

24. D-serine transport via proton symport, EC 2.A.3.1.-
   H+ [extracellular] + D-Serine [extracellular] <=> H+ [cytosol] + D-Serine [cytosol]
   Genes: 53444_._21_._peg_._1217 or 53444_._21_._peg_._692 or 53444_._21_._peg_._693

25. SERt2, EC 2.A.42.-.-
   L-Serine [extracellular] + H+ [extracellular] <=> L-Serine [cytosol] + H+ [cytosol]
   Genes: 53444_._21_._peg_._1217 or 53444_._21_._peg_._692 or 53444_._21_._peg_._693

26. D-methionine transport via ABC system, EC 7.4.2.j
   H2O [cytosol] + ATP [cytosol] + D-Methionine [extracellular] => ADP [cytosol] + Phosphate [cytosol] + H+ [cytosol] + D-Methionine [cytosol]
   Genes: (53444_._21_._peg_._221 or 53444_._21_._peg_._261 or 53444_._21_._peg_._500 or 53444_._21_._peg_._969) and 53444_._21_._peg_._258

27. Butyro-betaine ABC transport
   H2O [cytosol] + ATP [cytosol] + Butyro-betaine [extracellular] => ADP [cytosol] + Phosphate [cytosol] + H+ [cytosol] + Butyro-betaine [cytosol]
   Genes: 53444_._21_._peg_._626 and 53444_._21_._peg_._627

28. Gly-Cys ABC transporters, EC 3.A.1.5.-
   H2O [cytosol] + ATP [cytosol] + Gly-Cys [extracellular] => ADP [cytosol] + Phosphate [cytosol] + H+ [cytosol] + Gly-Cys [cytosol]
   Genes: 53444_._21_._peg_._162 or 53444_._21_._peg_._160 or 53444_._21_._peg_._161 or 53444_._21_._peg_._158

29. oligopeptide-transporting ATPase, EC 3.6.3.23, 3.A.1.5.-
   H2O [cytosol] + ATP [cytosol] + Gly-Gln [extracellular] => ADP [cytosol] + Phosphate [cytosol] + H+ [cytosol] + Gly-Gln [cytosol]
   Genes: 53444_._21_._peg_._162 or 53444_._21_._peg_._160 or 53444_._21_._peg_._161 or 53444_._21_._peg_._158

30. allantoin transport in via proton symport
   H+ [extracellular] + Allantoin [extracellular] <=> H+ [cytosol] + Allantoin [cytosol]
   Genes: 53444_._21_._peg_._368

31. riboflavin transport in via proton symport
   H+ [extracellular] + Riboflavin [extracellular] <=> H+ [cytosol] + Riboflavin [cytosol]
   Genes: 53444_._21_._peg_._242

32. D-alanine transport via proton symport, EC 2.A.3.1.-
   H+ [extracellular] + D-Alanine [extracellular] <=> H+ [cytosol] + D-Alanine [cytosol]
   Genes: (53444_._21_._peg_._1217 or 53444_._21_._peg_._692 or 53444_._21_._peg_._693) or (53444_._21_._peg_._1217 or 53444_._21_._peg_._692 or 53444_._21_._peg_._693)

33. cytosine transport in via proton symport
   H+ [extracellular] + Cytosine [extracellular] <=> H+ [cytosol] + Cytosine [cytosol]
   Genes: 53444_._21_._peg_._368

34. Mg2+-importing ATPase, EC 3.6.3.2, 7.2.2.m
   H2O [cytosol] + ATP [cytosol] + Mg [extracellular] => ADP [cytosol] + Phosphate [cytosol] + H+ [cytosol] + Mg [cytosol]

35. Thiamine transporter
   H+ [extracellular] + Thiamin [extracellular] <=> H+ [cytosol] + Thiamin [cytosol]
   Genes: 53444_._21_._peg_._368

36. L-lysine reversible transport via proton symport
   L-Lysine [extracellular] + H+ [extracellular] <=> L-Lysine [cytosol] + H+ [cytosol]
   Genes: 53444_._21_._peg_._713

37. Glycine betaine transport via ABC system, EC 3.A.1.12.-
   H2O [cytosol] + ATP [cytosol] + BET [extracellular] => ADP [cytosol] + Phosphate [cytosol] + H+ [cytosol] + BET [cytosol]
   Genes: 53444_._21_._peg_._626 and 53444_._21_._peg_._627

38. Gly-Try ABC transporters, EC 3.A.1.5.-
   H2O [cytosol] + ATP [cytosol] + Gly-Tyr [extracellular] => ADP [cytosol] + Phosphate [cytosol] + H+ [cytosol] + Gly-Tyr [cytosol]
   Genes: 53444_._21_._peg_._162 or 53444_._21_._peg_._160 or 53444_._21_._peg_._161 or 53444_._21_._peg_._158

39. ATP phosphohydrolase (ferric-ion-transporting), EC 3.6.3.30, 7.2.2.e
   H2O [cytosol] + ATP [cytosol] + fe3 [extracellular] => ADP [cytosol] + Phosphate [cytosol] + H+ [cytosol] + fe3 [cytosol]

40. Proton sodium antiport
   H+ [cytosol] + Na+ [extracellular] <=> H+ [extracellular] + Na+ [cytosol]
   Genes: 53444_._21_._peg_._508 or 53444_._21_._peg_._508

41. manganese transport in via proton symport, EC 2.A.55.-.-
   Mn2+ [extracellular] + H+ [extracellular] => Mn2+ [cytosol] + H+ [cytosol]
   Genes: 53444_._21_._peg_._233

42. arsenobetaine transport in via ABC system
   H2O [cytosol] + ATP [cytosol] + ARSENOBETAINE [extracellular] => ADP [cytosol] + Phosphate [cytosol] + H+ [cytosol] + ARSENOBETAINE [cytosol]
   Genes: 53444_._21_._peg_._626 and 53444_._21_._peg_._627

43. L-methionine S-oxide transport via ABC system
   H2O [cytosol] + ATP [cytosol] + L-Methionine S-oxide [extracellular] => ADP [cytosol] + Phosphate [cytosol] + H+ [cytosol] + L-Methionine S-oxide [cytosol]
   Genes: (53444_._21_._peg_._221 or 53444_._21_._peg_._261 or 53444_._21_._peg_._500 or 53444_._21_._peg_._969) and 53444_._21_._peg_._258

44. Mercury (Hg+2) ABC transporter
   H2O [cytosol] + ATP [cytosol] + Hg2+ [cytosol] => ADP [cytosol] + Phosphate [cytosol] + H+ [cytosol] + Hg2+ [extracellular]
   Genes: 53444_._21_._peg_._701

45. oligopeptide-transporting ATPase, EC 3.6.3.23, 3.A.1.5.-
   H2O [cytosol] + ATP [cytosol] + Ala-Leu [extracellular] => ADP [cytosol] + Phosphate [cytosol] + H+ [cytosol] + Ala-Leu [cytosol]
   Genes: 53444_._21_._peg_._162 or 53444_._21_._peg_._160 or 53444_._21_._peg_._161 or 53444_._21_._peg_._158

46. oligopeptide-transporting ATPase, EC 3.6.3.23
   H2O [cytosol] + ATP [cytosol] + gly-asp-L [extracellular] => ADP [cytosol] + Phosphate [cytosol] + H+ [cytosol] + gly-asp-L [cytosol]
   Genes: 53444_._21_._peg_._162 or 53444_._21_._peg_._160 or 53444_._21_._peg_._161 or 53444_._21_._peg_._158

47. cytochrome oxidase bd (menaquinol-8: 2 protons)
   0.5 O2 [cytosol] + 2 H+ [cytosol] + Menaquinol 8 [cytosol] => H2O [cytosol] + 2 H+ [extracellular] + Menaquinone 8 [cytosol]
   Genes: 53444_._21_._peg_._1317 or 53444_._21_._peg_._1318

48. Hypoxanthine ion-coupled transport
   H+ [extracellular] + HYXN [extracellular] <=> H+ [cytosol] + HYXN [cytosol]
   Genes: 53444_._21_._peg_._356

49. Crotono-betaine ABC transport
   H2O [cytosol] + ATP [cytosol] + crotonobetaine [extracellular] => ADP [cytosol] + Phosphate [cytosol] + H+ [cytosol] + crotonobetaine [cytosol]
   Genes: 53444_._21_._peg_._626 and 53444_._21_._peg_._627

50. Dipeptide transport via ABC system (gly-pro-L), EC 3.A.1.5.-
   H2O [cytosol] + ATP [cytosol] + gly-pro-L [extracellular] => ADP [cytosol] + Phosphate [cytosol] + H+ [cytosol] + gly-pro-L [cytosol]
   Genes: 53444_._21_._peg_._162 or 53444_._21_._peg_._160 or 53444_._21_._peg_._161 or 53444_._21_._peg_._158

51. Gly-Leu ABC transporters, EC 3.A.1.5.-
   H2O [cytosol] + ATP [cytosol] + Gly-Leu [extracellular] => ADP [cytosol] + Phosphate [cytosol] + H+ [cytosol] + Gly-Leu [cytosol]
   Genes: 53444_._21_._peg_._162 or 53444_._21_._peg_._160 or 53444_._21_._peg_._161 or 53444_._21_._peg_._158

52. Biotin ABC transporter
   H2O [cytosol] + ATP [cytosol] + BIOT [extracellular] => ADP [cytosol] + Phosphate [cytosol] + H+ [cytosol] + BIOT [cytosol]
   Genes: 53444_._21_._peg_._373

53. O2 transport via diffusion
   O2 [extracellular] <=> O2 [cytosol]

54. Dipeptide transport via ABC system (gly-glu)
   H2O [cytosol] + ATP [cytosol] + gly-glu-L [extracellular] => ADP [cytosol] + Phosphate [cytosol] + H+ [cytosol] + gly-glu-L [cytosol]
   Genes: 53444_._21_._peg_._162 or 53444_._21_._peg_._160 or 53444_._21_._peg_._161 or 53444_._21_._peg_._158

55. oligopeptide-transporting ATPase, EC 3.6.3.23, 3.A.1.5.-
   H2O [cytosol] + ATP [cytosol] + Ala-Gln [extracellular] => ADP [cytosol] + Phosphate [cytosol] + H+ [cytosol] + Ala-Gln [cytosol]
   Genes: 53444_._21_._peg_._162 or 53444_._21_._peg_._160 or 53444_._21_._peg_._161 or 53444_._21_._peg_._158

56. Uracil permease, EC 2.A.40.-.-
   H+ [extracellular] + Uracil [extracellular] <=> H+ [cytosol] + Uracil [cytosol]
   Genes: 53444_._21_._peg_._368 or 53444_._21_._peg_._957

57. Dipeptide transport via ABC system (met-ala), EC 3.A.1.5.-
   H2O [cytosol] + ATP [cytosol] + met-L-ala-L [extracellular] => ADP [cytosol] + Phosphate [cytosol] + H+ [cytosol] + met-L-ala-L [cytosol]
   Genes: 53444_._21_._peg_._162 or 53444_._21_._peg_._160 or 53444_._21_._peg_._161 or 53444_._21_._peg_._158

58. Dipeptide transport via ABC system (gly-asn), EC 3.A.1.5.-
   H2O [cytosol] + ATP [cytosol] + gly-asn-L [extracellular] => ADP [cytosol] + Phosphate [cytosol] + H+ [cytosol] + gly-asn-L [cytosol]
   Genes: 53444_._21_._peg_._162 or 53444_._21_._peg_._160 or 53444_._21_._peg_._161 or 53444_._21_._peg_._158

59. Potassium uptake, EC 1.A.1.-.-
   K+ [extracellular] <=> K+ [cytosol]
   Genes: 53444_._21_._peg_._1229

60. oligopeptide-transporting ATPase, EC 3.6.3.23, 3.A.1.5.-
   H2O [cytosol] + ATP [cytosol] + Ala-His [extracellular] => ADP [cytosol] + Phosphate [cytosol] + H+ [cytosol] + Ala-His [cytosol]
   Genes: 53444_._21_._peg_._162 or 53444_._21_._peg_._160 or 53444_._21_._peg_._161 or 53444_._21_._peg_._158

61. thiamine transport via ABC system, EC 7.6.2.p
   H2O [cytosol] + ATP [cytosol] + Thiamin [extracellular] => ADP [cytosol] + Phosphate [cytosol] + H+ [cytosol] + Thiamin [cytosol]
   Genes: 53444_._21_._peg_._372

62. CO2 transporter via diffusion
   CO2 [extracellular] <=> CO2 [cytosol]

63. calcium transport in/out via proton antiporter, EC 2.A.19.-.-
   Ca2+ [extracellular] + H+ [cytosol] => Ca2+ [cytosol] + H+ [extracellular]

64. 4-Hydroxybenzoate transport via proton symport
   H+ [extracellular] + 4-Hydroxybenzoate [extracellular] => H+ [cytosol] + 4-Hydroxybenzoate [cytosol]

65. chlorideion transport out via diffusion
   Cl- [extracellular] => Cl- [cytosol]

66. Octadecanoate transport via proton symport
   H+ [extracellular] + ocdca [extracellular] => H+ [cytosol] + ocdca [cytosol]

67. Transport of putrescine, extracellular
   H+ [extracellular] + Putrescine [extracellular] => H+ [cytosol] + Putrescine [cytosol]

68. ARGt2
   L-Arginine [extracellular] + H+ [extracellular] => L-Arginine [cytosol] + H+ [cytosol]

69. NADH dehydrogenase (demethylmenaquinone-8 & 2.8 protons), EC 1.6.5.3
   NAD [cytosol] + 2.8 H+ [extracellular] + 2-Demethylmenaquinol 8 [cytosol] => NADH [cytosol] + 3.8 H+ [cytosol] + 2-Demethylmenaquinone 8 [cytosol]

70. cobalt transport in/out via permease (no H+)
   Co2+ [extracellular] => Co2+ [cytosol]

71. chorismate transport in/out via proton symport
   H+ [extracellular] + Chorismate [extracellular] => H+ [cytosol] + Chorismate [cytosol]

72. Heme transport via ABC system
   H2O [cytosol] + ATP [cytosol] + Heme [extracellular] => ADP [cytosol] + Phosphate [cytosol] + Heme [cytosol] + H+ [cytosol]

73. folate transport via proton simport
   H+ [extracellular] + Folate [extracellular] => H+ [cytosol] + Folate [cytosol]

74. Pantothenate sodium symporter
   PAN [extracellular] + Na+ [extracellular] => PAN [cytosol] + Na+ [cytosol]

75. Dextrin transport in via proton symport
   H+ [extracellular] + Dextrin [extracellular] => H+ [cytosol] + Dextrin [cytosol]

76. L-valine transport in via proton symport
   H+ [extracellular] + L-Valine [extracellular] => H+ [cytosol] + L-Valine [cytosol]

77. L-tryptophan transport in via proton symport, EC 2.A.3.1.-
   L-Tryptophan [extracellular] + H+ [extracellular] => L-Tryptophan [cytosol] + H+ [cytosol]

78. Dinucleoside transport (dGTP)
   dGTP [extracellular] => dGTP [cytosol]

79. sulfate transport in via proton symport, EC 2.A.53.-.-
   Sulfate [extracellular] + H+ [extracellular] => Sulfate [cytosol] + H+ [cytosol]

80. Branched chain amino acid:H+ symporter (Isoleucine)
   H+ [extracellular] + L-Isoleucine [extracellular] => H+ [cytosol] + L-Isoleucine [cytosol]

81. Cobinamide transport via ABC system, EC 7.6.2.g
   H2O [cytosol] + ATP [cytosol] + Cobinamide [extracellular] => ADP [cytosol] + Phosphate [cytosol] + H+ [cytosol] + Cobinamide [cytosol]

82. spermidine transport via ABC system, EC 3.6.3.31
   H2O [cytosol] + ATP [cytosol] + Spermidine [extracellular] => ADP [cytosol] + Phosphate [cytosol] + H+ [cytosol] + Spermidine [cytosol]

83. Copper transport via ABC system
   H2O [cytosol] + ATP [cytosol] + Cu2+ [extracellular] => ADP [cytosol] + Phosphate [cytosol] + Cu2+ [cytosol] + H+ [cytosol]
   Genes: 53444_._21_._peg_._701

84. Copper-transporting ATPase, EC 3.6.3.-, 3.6.3.4, 3.A.3.-.-
   H2O [cytosol] + ATP [cytosol] + Cu2+ [cytosol] => ADP [cytosol] + Phosphate [cytosol] + Cu2+ [extracellular] + H+ [cytosol]
   Genes: 53444_._21_._peg_._701

Genes: 53444_._21_._peg_._1317, 53444_._21_._peg_._221, 53444_._21_._peg_._261, 53444_._21_._peg_._500, 53444_._21_._peg_._969, 53444_._21_._peg_._258, 53444_._21_._peg_._701, 53444_._21_._peg_._1217, 53444_._21_._peg_._692, 53444_._21_._peg_._693, 53444_._21_._peg_._162, 53444_._21_._peg_._160, 53444_._21_._peg_._161, 53444_._21_._peg_._158, 53444_._21_._peg_._399, 53444_._21_._peg_._801, 53444_._21_._peg_._145, 53444_._21_._peg_._349, 53444_._21_._peg_._576, 53444_._21_._peg_._125, 53444_._21_._peg_._114, 53444_._21_._peg_._115, 53444_._21_._peg_._116, 53444_._21_._peg_._117, 53444_._21_._peg_._118, 53444_._21_._peg_._1318, 53444_._21_._peg_._684, 53444_._21_._peg_._70, 53444_._21_._peg_._686, 53444_._21_._peg_._626, 53444_._21_._peg_._627, 53444_._21_._peg_._368, 53444_._21_._peg_._242, 53444_._21_._peg_._713, 53444_._21_._peg_._508, 53444_._21_._peg_._233, 53444_._21_._peg_._356, 53444_._21_._peg_._373, 53444_._21_._peg_._957, 53444_._21_._peg_._1229, 53444_._21_._peg_._372